One subsystem of blankName (saracardoso/Metabolic_Models), a genome-scale metabolic model of Homo sapiens: 32 reactions and 31 genes.

reaction | equation | compartment | EC | gene rule | PMID
MAR03986 | 2 chitin-component + H2O => chitobiose | extracellular | - | CHIT1 or CHIA | 17267599
MAR03988 | chitobiose + H2O => 2 N-acetylglucosamine | lysosome | 3.2.1.52 | HEXB or HEXD or HEXA | 10481922, 2423070, 6219664, 758959
MAR04124 | H+ + UDP-glucuronate => CO2 + UDP-xylose | endoplasmic reticulum | 4.1.1.35 | UXS1 | 11877387
MAR04494 | ATP + glucosamine => ADP + glucosamine-6-phosphate + H+ | cytosol | 2.7.1.1 | GCK or HKDC1 or HK1 or HK2 or HK3 | 16906315, 7061426, 7150652, 8717435
MAR04299 | glucosamine-6-phosphate + H2O => fructose-6-phosphate + H+ + NH3 | cytosol | 3.5.99.6 | GNPDA1 or GNPDA2 | 10481053, 12965206, 14484386, 7577655
MAR04300 | fructose-6-phosphate + glutamine => glucosamine-6-phosphate + glutamate | cytosol | 2.6.1.16 | GFPT2 or GFPT1 | 10806197, 1247594
MAR04628 | acetyl-CoA + glucosamine-6-phosphate => CoA + H+ + N-acetylglucosamine-6-phosphate | cytosol | 2.3.1.4 | GNPNAT1 | 10777580, 13428743, 2390284
MAR04629 | H2O + N-acetylglucosamine-6-phosphate => acetate + glucosamine-6-phosphate | cytosol | 3.5.1.25 | AMDHD2 or CEMP1 | -
MAR04631 | N-acetylglucosamine-6-phosphate => N-acetylglucosamine-1-phosphate | cytosol | 5.4.2.3 | PGM3 | 11004509, 1149741
MAR04158 | H+ + N-acetylglucosamine-1-phosphate + UTP => PPi + UDP-N-acetylglucosamine | cytosol | 2.7.7.23 | UAP1 or UAP1L1 | 6303311
MAR04159 | UDP-N-acetyl-D-galactosamine <=> UDP-N-acetylglucosamine | cytosol | 5.1.3.7 | GALE | 11841944, 2820646, 656081
MAR04526 | H2O + UDP-N-acetylglucosamine => H+ + N-acetyl-D-mannosamine + UDP | cytosol | 5.1.3.14 | GNE | 10431835, 15748884, 3740419, 4337336, 5063602, 5417402, 9305887, 9305888
MAR04527 | N-acetyl-D-mannosamine <=> N-acetylglucosamine | cytosol | 5.1.3.8 | RENBP | 10502668, 11098137, 3977862, 3995085, 6303311, 9990133
MAR04524 | ATP + N-acetylglucosamine => ADP + H+ + N-acetylglucosamine-6-phosphate | cytosol | 2.7.1.59 | NAGK | 10824116, 9523722
MAR04528 | ATP + N-acetyl-D-mannosamine => ADP + H+ + N-acetylmannosamine-6-phosphate | cytosol | 2.7.1.60 | GNE | 10431835, 6303311
MAR04529 | H2O + N-acetylmannosamine-6-phosphate + PEP => N-acetylneuraminate-9-phosphate + Pi | cytosol | 2.5.1.56, 2.5.1.57 | NANS | 10749855, 11886839, 3977862, 6093772
MAR04530 | H2O + N-acetylneuraminate-9-phosphate => N-acetylneuraminate + Pi | cytosol | 3.1.3.29 | NANP | 16237198, 6093772, 6651781
MAR04531 | H+ + N-acetylneuraminate + NADH + O2 => H2O + NAD+ + neungc | cytosol | 1.14.18.2 | - | 11522391, 12192086
MAR04532 | CMP-neuNGc + PPi <=> CTP + neungc | cytosol | 2.7.7.43 | CMAS | 1577759, 422125, 4288894, 4803836, 9689047
MAR08377 | CTP + N-acetylneuraminate => CMP-N-acetylneuraminate + PPi | cytosol | 2.7.7.43 | CMAS | -
MAR08373 | N-acetyl-D-mannosamine + pyruvate <=> N-acetylneuraminate | cytosol | - | NPL | -
MAR04525 | H2O + UDP-N-acetylglucosamine => H+ + N-acetyl-D-mannosamine + UDP | endoplasmic reticulum | 5.1.3.14 | GNE | 10431835, 15748884, 3740419, 4337336, 5063602, 5417402, 9305887, 9305888
MAR04533 | CMP-neuNGc + H2O + NAD+ => CMP-N-acetylneuraminate + H+ + NADH + O2 | cytosol | 1.14.18.2 | - | 11211935, 2249689, 8112313 Closed in the default model.
MAR04534 | CMP-neuNGc + H2O + NADP+ => CMP-N-acetylneuraminate + H+ + NADPH + O2 | cytosol | 1.14.18.2 | - | 10052592, 1964451, 2249689
MAR04536 | CMP-N-acetylneuraminate + PPi <=> CTP + N-acetylneuraminate | nucleus | 2.7.7.43 | CMAS | 6084482, 9689047
MAR08366 | ATP + N-acetylgalactosamine => ADP + H+ + N-acetylgalactosamine-1-phosphate | cytosol | - | - | - Closed in the default model.
MAR08368 | H+ + N-acetylgalactosamine-1-phosphate + UTP => PPi + UDP-N-acetyl-D-galactosamine | cytosol | - | - | - Closed in the default model.
MAR08367 | ITP + N-acetylgalactosamine => H+ + IDP + N-acetylgalactosamine-1-phosphate | cytosol | - | - | - Closed in the default model.
MAR08371 | H2O + mannose-6-phosphate + PEP => 3-deoxy-D-glycero-D-galacto-2-nonulosonic acid-9-phosphate + Pi | cytosol | - | NANS | -
MAR08372 | 3-deoxy-D-glycero-D-galacto-2-nonulosonic acid-9-phosphate + H2O => 3-deoxy-D-glycero-D-galacto-2-nonulosonic acid + Pi | cytosol | - | - | -
MAR08375 | chitin-component + H2O => N-acetylglucosamine | cytosol | 3.2.1.14 | MANSC1 or CHI3L1 or CHIT1 or CHIA | - Closed in the default model.
MAR08376 | chitin-component + H2O => N-acetylglucosamine | extracellular | 3.2.1.14 | CHIA | - Closed in the default model.

Genes: CHIT1, CHIA, HEXB, HEXD, HEXA, UXS1, UAP1, UAP1L1, GALE, GNPDA1, GNPDA2, GFPT2, GFPT1, GCK, HKDC1, HK1, HK2, HK3, NAGK, GNE, RENBP, NANS, NANP, CMAS, GNPNAT1, AMDHD2, CEMP1, PGM3, NPL, MANSC1, CHI3L1

Subsystem: Amino sugar and nucleotide sugar metabolism